# Nitrogen cycle - Pseudodesulfovibrio piezophilus
KEGG pathway dpi01310
Organism: Pseudodesulfovibrio piezophilus (Prokaryotes > Bacteria > Thermodesulfobacteriota > Pseudodesulfovibrio)
The steps and any description are KEGG's general ones. This genome's genes are matched to them by orthology.
Class: Pathway map

Reactions
  Nitrogen => Ammonia. 16 ATP + Nitrogen + 8 Reduced ferredoxin + 8 H+ + 16 H2O <=> 16 Orthophosphate + 16 ADP + 8 Oxidized ferredoxin + 2 Ammonia + Hydrogen (R05185, EC 1.18.6.1). Catalysed by nitrogenase molybdenum-iron protein alpha chain: nifD (BN4_20071); nitrogenase iron protein NifH: nifH (BN4_20068); nitrogenase molybdenum-iron protein beta chain: nifK (BN4_20072).
  Hydroxylamine => Nitrite. Hydroxylamine + H2O + 4 Ferricytochrome c <=> Nitrite + 4 Ferrocytochrome c + 5 H+ (R10164, EC 1.7.2.6). Catalysed by hydroxylamine dehydrogenase: BN4_11252, BN4_12791.

Modules complete in this genome
  Nitrogen fixation, nitrogen => ammonia (M00175)
